Path2Models BMID000000141523: Glycine, serine and threonine metabolism
Organism: Arcanobacterium haemolyticum (strain ATCC 9345 / DSM 20595 / NBRC 15585 / NCTC 8452 / 11018)
12 reactions and 19 genes.
The model assigns no subsystems; reactions are grouped by the KEGG pathway of their KEGG reaction, so a group may be only a fragment of its pathway. Arrows are two-way because the pipeline did not curate directions.

- 3-phospho-D-glycerate ⇌ 2-phospho-D-glycerate in the intracellular. 2-Phospho-D-glycerate 2,3-phosphomutase (EC 5.4.2.1, 5.4.2.4), encoded by Arch_0731 or Arch_1063 or Arch_1667 or MetaCyc_GI54_290_MONOMER or MetaCyc_GI54_756_MONOMER or MetaCyc_GI54_1102_MONOMER or MetaCyc_GI54_1723_MONOMER. KEGG R01518.
- H(+) + 3-phospho-D-glycerate + ADP ⇌ D-glycerate + ATP in the intracellular. ATP:(R)-glycerate 3-phosphotransferase (EC 2.7.1.31), encoded by Arch_0745. KEGG R01514.
- 2 H(+) + NADH(2-) + L-2-amino-3-oxobutanoate ⇌ L-threonine zwitterion + NAD(+) in the intracellular. L-threonine:NAD+ oxidoreductase (EC 1.1.1.103), encoded by Arch_1637 or MetaCyc_GI54_1690_MONOMER. KEGG R01465.
- H(+) + NADH(2-) + lipoylprotein ⇌ dihydrolipoylprotein + NAD(+) in the intracellular. dihydrolipoylprotein:NAD+ oxidoreductase (EC 1.8.1.4), encoded by Arch_0736. KEGG R03815.
- NH4(+) + dihydrolipoylprotein + (6R)-5,10-methylenetetrahydrofolate ⇌ (6S)-5,6,7,8-tetrahydrofolate + S(8)-aminomethyldihydrolipoylprotein in the intracellular. S-aminomethyldihydrolipoylprotein:(6S)-tetrahydrofolate aminomethyltransferase (ammonia-forming) (EC 2.1.2.10), encoded by Arch_1276. KEGG R04125.
- (6R)-5,10-methylenetetrahydrofolate + H2O + glycine ⇌ L-serine + (6S)-5,6,7,8-tetrahydrofolate in the intracellular. 5,10-Methylenetetrahydrofolate:glycine hydroxymethyltransferase (EC 2.1.2.1), encoded by Arch_1276 or MetaCyc_GI54_1319_MONOMER. KEGG R00945.
- NH4(+) + pyruvate ⇌ L-serine in the intracellular. L-serine ammonia-lyase (EC 4.2.1.13, 4.3.1.15, 4.3.1.17, 4.3.1.19), encoded by Arch_0812 or MetaCyc_GI54_843_MONOMER. KEGG R00220.
- L-serine + glyoxylate ⇌ glycine + 3-hydroxypyruvate in the intracellular. L-Serine:glyoxylate aminotransferase (EC 2.6.1.45), encoded by Arch_1276. KEGG R00588.
- H(+) + CoA + L-2-amino-3-oxobutanoate ⇌ acetyl-CoA(4-) + glycine in the intracellular. Acetyl-CoA:glycine C-acetyltransferase (EC 2.3.1.29, 2.3.1.37), encoded by Arch_1636 or MetaCyc_GI54_1689_MONOMER. KEGG R00371.
- O-phosphonato-L-homoserine(2-) + H2O ⇌ L-threonine zwitterion + phosphate in the intracellular. O-phospho-L-homoserine phosphate-lyase (adding water;L-threonine-forming) (EC 4.2.3.1, 4.2.99.2), no gene assigned. KEGG R01466.
- H(+) + O-phosphonato-L-homoserine(2-) + ADP ⇌ ATP + L-homoserine zwitterion in the intracellular. ATP:L-homoserine O-phosphotransferase (EC 2.7.1.39), encoded by Arch_0352 or MetaCyc_GI54_362_MONOMER. KEGG R01771.
- NH4(+) + hydrogen peroxide + methylglyoxal ⇌ ammonioacetone + H2O + dioxygen in the intracellular. aminoacetone:oxygen oxidoreductase(deaminating) (EC 1.4.3.21, 1.4.3.4), no gene assigned. KEGG R02529.